One subsystem of S95_minglc_871_04-11-2021 (andreas-wagner-uzh/community-assembly-2022), a genome-scale metabolic model of an organism or community that the file does not name: 7 reactions.
The model file names no subsystems; reactions are grouped by the subsystem or pathway that their identifiers have in BiGG, VMH, KEGG or MetaCyc, so a group may be only a fragment of its pathway.

1. rxn06670
   NAD + 2-Dehydro-3-deoxy-L-pentonate <-> NADH + H+ + (4S)-5-Hydroxy-2,4-dioxopentanoate  (cytosol)

2. rxn05974
   Pyruvate + glyclt <-> H2O + (4S)-5-Hydroxy-2,4-dioxopentanoate  (cytosol)

3. rxn07495
   galctn-L -> H2O + L-Galactono-1,4-lactone  (cytosol)

4. Glutathione:dehydroascorbate oxidoreductase
   L-Ascorbate + gthox -> 2 GSH + Dehydroascorbate  (cytosol)

5. L-Arabinono-1,4-lactone lactonohydrolase
   H2O + L-Arabinono-1,4-lactone <-> L-Arabinonate  (cytosol)

6. myo-Inositol:oxygen oxidoreductase
   O2 + inost -> H2O + glcur  (cytosol)

7. D-glucarate hydro-lyase
   glcr <-> H2O + 2-Dehydro-3-deoxy-D-glucarate  (cytosol)

Subsystem: Ascorbate and aldarate metabolism